Pyruvate metabolism in uncultured Anaerotruncus sp.
Subsystem of 905011.0 (lanl/friendlyNets), a genome-scale metabolic model of uncultured Anaerotruncus sp.. It holds 4 reactions and 4 genes.
The model file names no subsystems; reactions are grouped by the subsystem or pathway that their identifiers have in BiGG, VMH, KEGG or MetaCyc, so a group may be only a fragment of its pathway.

reaction | equation | compartment | EC | gene rule | PMID
rxn00162_c0: oxaloacetate carboxy-lyase (pyruvate-forming) | Oxaloacetate + H+ -> CO2 + Pyruvate | cytosol | 1.1.1.38, 1.1.1.40, 4.1.1.112 | SCJ38077.1 or SCJ54461.1 | -
rxn00151_c0: ATP:pyruvate,phosphate phosphotransferase | ATP + Phosphate + Pyruvate -> PPi + AMP + Phosphoenolpyruvate + 2 H+ | cytosol | 2.7.9.1 | SCJ72969.1 | -
rxn00145_c0: (S)-Lactate:ferricytochrome-c 2-oxidoreductase | 2 Cytochrome c2+ + Pyruvate + 2 H+ -> 2 Cytochrome c3+ + L-Lactate | cytosol | 1.1.2.3 | - | -
rxn01834_c0: (R)-S-Lactoylglutathione methylglyoxal-lyase (isomerizing) | (R)-S-Lactoylglutathione <-> GSH + 2-Oxopropanal | cytosol | 4.4.1.5 | SCJ43291.1 | -

Genes: SCJ38077.1, SCJ54461.1, SCJ72969.1, SCJ43291.1